One subsystem of eciCW773-integrated (HanhanXioyoge/ECOMAP), a genome-scale metabolic model of Corynebacterium glutamicum ATCC 13032: 14 reactions and 7 genes.
The model file names no subsystems; reactions are grouped by the subsystem or pathway that their identifiers have in BiGG, VMH, KEGG or MetaCyc, so a group may be only a fragment of its pathway.

reaction | equation | compartment | EC | gene rule | PMID
glucose 6-phosphate dehydrogenase | D-Glucose 6-phosphate + NADP+ + 0.004305 prot_Q8NQ63 -> 6-phospho-D-glucono-1,5-lactone + H+ + NADPH | cytosol | 1.1.1.49 | Cgl1576 | -
glucose 6-phosphate dehydrogenase (reversible) | 6-phospho-D-glucono-1,5-lactone + H+ + NADPH + 0.00188344 prot_Q8NQ63 -> D-Glucose 6-phosphate + NADP+ | cytosol | 1.1.1.49 | Cgl1576 | -
6-phosphogluconolactonase | 6-phospho-D-glucono-1,5-lactone + H2O + 0.00201376 prot_Q8NQ61 -> 6-Phospho-D-gluconate + H+ | cytosol | 3.1.1.31 | Cgl1578 | -
phosphogluconate dehydrogenase | 6-Phospho-D-gluconate + NADP+ + 0.400145 prot_Q8NQI2 -> CO2 + NADPH + D-Ribulose 5-phosphate | cytosol | 1.1.1.44 | Cgl1452 | -
ribulose 5-phosphate 3-epimerase | D-Ribulose 5-phosphate + 0.000933881 prot_Q8NQ49 -> D-Xylulose 5-phosphate | cytosol | 5.1.3.1 | Cgl1598 | -
ribulose 5-phosphate 3-epimerase (reversible) | D-Xylulose 5-phosphate + 0.00510043 prot_Q8NQ49 -> D-Ribulose 5-phosphate | cytosol | 5.1.3.1 | Cgl1598 | -
ribose-5-phosphate isomerase (reversible) | D-Ribulose 5-phosphate + 0.000119375 prot_Q8NMZ0 -> alpha-D-Ribose 5-phosphate | cytosol | 5.3.1.6 | Cgl2423 | -
ribose-5-phosphate isomerase | alpha-D-Ribose 5-phosphate + 9.07479e-05 prot_Q8NMZ0 -> D-Ribulose 5-phosphate | cytosol | 5.3.1.6 | Cgl2423 | -
transketolase | alpha-D-Ribose 5-phosphate + D-Xylulose 5-phosphate + 0.330259 prot_Q8NQ65 -> Glyceraldehyde 3-phosphate + Sedoheptulose 7-phosphate | cytosol | 2.2.1.1 | Cgl1574 | -
transaldolase | Glyceraldehyde 3-phosphate + Sedoheptulose 7-phosphate + 0.818996 prot_Q8NQ64 -> D-Erythrose 4-phosphate + D-Fructose 6-phosphate | cytosol | 2.2.1.2 | Cgl1575 | -
transaldolase (reversible) | D-Erythrose 4-phosphate + D-Fructose 6-phosphate + 0.464932 prot_Q8NQ64 -> Glyceraldehyde 3-phosphate + Sedoheptulose 7-phosphate | cytosol | 2.2.1.2 | Cgl1575 | -
transketolase (reversible) | Glyceraldehyde 3-phosphate + Sedoheptulose 7-phosphate + 0.330259 prot_Q8NQ65 -> alpha-D-Ribose 5-phosphate + D-Xylulose 5-phosphate | cytosol | 2.2.1.1 | Cgl1574 | -
transketolase | D-Erythrose 4-phosphate + D-Xylulose 5-phosphate + 0.464932 prot_Q8NQ64 -> D-Fructose 6-phosphate + Glyceraldehyde 3-phosphate | cytosol | 2.2.1.2 | Cgl1575 | -
transketolase (reversible) | D-Fructose 6-phosphate + Glyceraldehyde 3-phosphate + 0.477441 prot_Q8NQ64 -> D-Erythrose 4-phosphate + D-Xylulose 5-phosphate | cytosol | 2.2.1.2 | Cgl1575 | -

Subsystem: Pentose phosphate pathway